Nucleotide Salvage Pathway in an organism or community that the file does not name
Subsystem of ZS_bin_21_pep (JianfengLiu1/Biohydrogen_GEMs_iMeta), a genome-scale metabolic model of an organism or community that the file does not name. It holds 67 reactions and 27 genes.
The model file names no subsystems; reactions are grouped by the subsystem or pathway that their identifiers have in BiGG, VMH, KEGG or MetaCyc, so a group may be only a fragment of its pathway.

reaction | equation | compartment | EC | gene rule | PMID
ADK1: Adenylate kinase | AMP + ATP ⇌ 2 ADP | cytosol | 2.7.4.3 | ZS_bin_21_GM000761 | -
ADK3: Adentylate kinase (GTP) | AMP + GTP ⇌ ADP + GDP | cytosol | 2.7.4.10, 2.7.4.4 | ZS_bin_21_GM000761 | -
ADPRDP: ADPribose diphosphatase | ADPribose + H2O → AMP + 2 H+ + Alpha-D-Ribose 5-phosphate | cytosol | 3.6.1.13 | ZS_bin_21_GM000277 | -
ATPHs: ATP amine hydrolysis (spontaneous) | ATP + H2O + H+ → ITP + Ammonium | cytosol | 3.5.4.17, 3.5.4.18 | none (spontaneous) | -
ADK4: Adentylate kinase (ITP) | AMP + ITP ⇌ ADP + IDP | cytosol | - | ZS_bin_21_GM000761 | -
NTPP9: Nucleoside triphosphate pyrophosphorylase (itp) | H2O + ITP → H+ + IMP + Diphosphate | cytosol | 3.6.1.-, 3.6.1.8, 3.6.1.9 | ZS_bin_21_GM000570 | -
CSND: Cytosine deaminase | Cytosine + H2O + H+ → Ammonium + Uracil | cytosol | 3.5.4.1 | ZS_bin_21_GM001003 | -
DURIPP: Deoxyuridine phosphorylase | Deoxyuridine + Phosphate ⇌ 2-Deoxy-D-ribose 1-phosphate + Uracil | cytosol | 2.4.2.1, 2.4.2.2, 2.4.2.3, 2.4.2.4 | ZS_bin_21_GM000406 or ZS_bin_21_GM000447 | -
PUNP2: Purine-nucleoside phosphorylase (Deoxyadenosine) | Deoxyadenosine + Phosphate ⇌ 2-Deoxy-D-ribose 1-phosphate + Adenine | cytosol | 2.4.2.1 | ZS_bin_21_GM000406 | -
PUNP4: Purine-nucleoside phosphorylase (Deoxyguanosine) | Deoxyguanosine + Phosphate ⇌ 2-Deoxy-D-ribose 1-phosphate + Guanine | cytosol | 2.4.2.1, 2.4.2.4 | ZS_bin_21_GM000406 | -
PUNP6: Purine-nucleoside phosphorylase (Deoxyinosine) | Deoxyinosine + Phosphate ⇌ 2-Deoxy-D-ribose 1-phosphate + Hypoxanthine | cytosol | 2.4.2.1, 2.4.2.4 | ZS_bin_21_GM000406 | -
TMDPP: Thymidine phosphorylase | Phosphate + Thymidine ⇌ 2-Deoxy-D-ribose 1-phosphate + Thymine | cytosol | 2.4.2.2, 2.4.2.4 | ZS_bin_21_GM000447 | -
HXPRT: Hypoxanthine phosphoribosyltransferase (Hypoxanthine) | Hypoxanthine + 5-Phospho-alpha-D-ribose 1-diphosphate → IMP + Diphosphate | cytosol | 2.4.2.8 | ZS_bin_21_GM000278 | -
PUNP5: Purine-nucleoside phosphorylase (Inosine) | Inosine + Phosphate ⇌ Hypoxanthine + Alpha-D-Ribose 1-phosphate | cytosol | 2.4.2.1, 2.4.2.15 | ZS_bin_21_GM000406 | -
PUNP1: Purine-nucleoside phosphorylase (Adenosine) | Adenosine + Phosphate ⇌ Adenine + Alpha-D-Ribose 1-phosphate | cytosol | 2.4.2.1 | ZS_bin_21_GM000406 | -
ADPT: Adenine phosphoribosyltransferase | Adenine + 5-Phospho-alpha-D-ribose 1-diphosphate → AMP + Diphosphate | cytosol | 2.4.2.7, 2.4.2.8 | ZS_bin_21_GM000274 or ZS_bin_21_GM000278 | -
PUNP3: Purine-nucleoside phosphorylase (Guanosine) | Guanosine + Phosphate ⇌ Guanine + Alpha-D-Ribose 1-phosphate | cytosol | 2.4.2.1, 2.4.2.15 | ZS_bin_21_GM000406 | -
GUAPRT: Guanine phosphoribosyltransferase | Guanine + 5-Phospho-alpha-D-ribose 1-diphosphate → GMP + Diphosphate | cytosol | 2.4.2.22, 2.4.2.7, 2.4.2.8 | ZS_bin_21_GM000274 or ZS_bin_21_GM000278 | -
GK1: Guanylate kinase (GMP:ATP) | ATP + GMP ⇌ ADP + GDP | cytosol | 2.7.4.8 | ZS_bin_21_GM000156 | -
NTD9: 5'-nucleotidase (GMP) | GMP + H2O → Guanosine + Phosphate | cytosol | 3.1.3.5 | ZS_bin_21_GM000023 or ZS_bin_21_GM000336 | -
PUNP7: Purine-nucleoside phosphorylase (Xanthosine) | Phosphate + Xanthosine ⇌ Alpha-D-Ribose 1-phosphate + Xanthine | cytosol | 2.4.2.-, 2.4.2.1 | ZS_bin_21_GM000406 | -
PYNP2r: Pyrimidine-nucleoside phosphorylase (uracil) | Phosphate + Uridine ⇌ Alpha-D-Ribose 1-phosphate + Uracil | cytosol | 2.4.2.2, 2.4.2.3 | ZS_bin_21_GM000221 or ZS_bin_21_GM000447 | -
UPPRT: Uracil phosphoribosyltransferase | 5-Phospho-alpha-D-ribose 1-diphosphate + Uracil → Diphosphate + UMP | cytosol | 2.4.2.9 | ZS_bin_21_GM001085 | -
NTD2: 5'-nucleotidase (UMP) | H2O + UMP → Phosphate + Uridine | cytosol | 3.1.3.5 | ZS_bin_21_GM000023 or ZS_bin_21_GM000336 or ZS_bin_21_GM000797 | -
URIK1: Uridine kinase  ATPUridine | ATP + Uridine → ADP + H+ + UMP | cytosol | 2.7.1.213, 2.7.1.48 | ZS_bin_21_GM000497 | -
UMPK: UMP kinase | ATP + UMP ⇌ ADP + UDP | cytosol | 2.7.4.14, 2.7.4.22, 2.7.4.4 | ZS_bin_21_GM000468 or ZS_bin_21_GM000883 | -
URIK2: Uridine kinase (GTP:Uridine) | GTP + Uridine → GDP + H+ + UMP | cytosol | 2.7.1.48 | ZS_bin_21_GM000497 | -
XPPT: Xanthine phosphoribosyltransferase | 5-Phospho-alpha-D-ribose 1-diphosphate + Xanthine → Diphosphate + Xanthosine 5'-phosphate | cytosol | 2.4.2.22, 2.4.2.8 | ZS_bin_21_GM000278 | -
NTD10: 5'-nucleotidase (XMP) | H2O + Xanthosine 5'-phosphate → Phosphate + Xanthosine | cytosol | 3.1.3.5 | ZS_bin_21_GM000336 | -
XTSNH: Xanthosine hydrolase | H2O + Xanthosine → D-Ribose + Xanthine | cytosol | 3.2.2.1 | ZS_bin_21_GM000371 | -
CYTK1: Cytidylate kinase (CMP) | ATP + CMP ⇌ ADP + CDP | cytosol | 2.7.4.14, 2.7.4.25 | ZS_bin_21_GM000468 | -
RNDR3: Ribonucleoside-diphosphate reductase (CDP) | CDP + Reduced thioredoxin → DCDP + H2O + Oxidized thioredoxin | cytosol | 1.17.4.1 | - | -
CYTK2: Cytidylate kinase (dCMP) | ATP + DCMP ⇌ ADP + DCDP | cytosol | 2.7.4.13, 2.7.4.14, 2.7.4.25 | ZS_bin_21_GM000468 | -
NDPK7: Nucleoside-diphosphate kinase (ATP:dCDP) | ATP + DCDP ⇌ ADP + DCTP | cytosol | 2.7.4.6 | - | -
DADK: Deoxyadenylate kinase | ATP + DAMP ⇌ ADP + DADP | cytosol | 2.7.4.11, 2.7.4.13, 2.7.4.3 | ZS_bin_21_GM000761 | -
DATPHs: DATP amine hydrolysis (spontaneous) | DATP + H2O + H+ → DITP(4-) + Ammonium | cytosol | - | none (spontaneous) | -
NTPP10: Nucleoside triphosphate pyrophosphorylase (ditp) | DITP(4-) + H2O → DIMP C10H12N4O7P + H+ + Diphosphate | cytosol | 3.6.1.-, 3.6.1.66 | ZS_bin_21_GM000570 | -
NTD12: 5'-nucleotidase (dIMP) | DIMP C10H12N4O7P + H2O → Deoxyinosine + Phosphate | cytosol | - | ZS_bin_21_GM000330 | -
DGK1: Deoxyguanylate kinase (dGMP:ATP) | ATP + DGMP ⇌ ADP + DGDP | cytosol | 2.7.4.12, 2.7.4.13, 2.7.4.8 | ZS_bin_21_GM000156 | -
DGUNC: Diguanylate cyclase | 2 GTP → Cyclic diguanosine monophosphate + 2 Diphosphate | cytosol | - | ZS_bin_21_GM000508 or ZS_bin_21_GM000591 | -
DTMPK: DTMP kinase | ATP + DTMP ⇌ ADP + DTDP | cytosol | 2.7.4.12, 2.7.4.13, 2.7.4.9 | ZS_bin_21_GM000933 | -
GTPHs: GTP amine hydrolysis (spontaneous) | GTP + H2O + H+ → Ammonium + XTP | cytosol | - | none (spontaneous) | -
NTPP11: Nucleoside triphosphate pyrophosphorylase (xtp) | H2O + XTP → H+ + Diphosphate + Xanthosine 5'-phosphate | cytosol | 3.6.1.-, 3.6.1.66 | ZS_bin_21_GM000570 | -
GUACYC: Guanylate cyclase | GTP → 3',5'-Cyclic GMP + Diphosphate | cytosol | 4.6.1.1, 4.6.1.2 | ZS_bin_21_GM000591 | -
PDE4: 3',5'-cyclic-nucleotide phosphodiesterase | 3',5'-Cyclic GMP + H2O → GMP + H+ | cytosol | 3.1.4.17, 3.1.4.35 | ZS_bin_21_GM000717 | -
LDGUNPD: Linear diguanylate phosphodiesterase | 5-Phosphoguanylyl(3->5)guanosine + H2O → 2 GMP + H+ | cytosol | - | - | -
NNATr: Nicotinate-nucleotide adenylyltransferase | ATP + H+ + Nicotinate D-ribonucleotide ⇌ Deamino-NAD+ + Diphosphate | cytosol | 2.7.7.1, 2.7.7.18 | - | -
NTD1: 5'-nucleotidase (dUMP) | DUMP + H2O → Deoxyuridine + Phosphate | cytosol | 3.1.3.5, 3.1.3.89 | ZS_bin_21_GM000330 or ZS_bin_21_GM000336 or ZS_bin_21_GM000797 | -
NTD3: 5'-nucleotidase (dCMP) | DCMP + H2O → Deoxycytidine + Phosphate | cytosol | 3.1.3.5, 3.1.3.89 | ZS_bin_21_GM000330 or ZS_bin_21_GM000336 | -
DCYTD: Deoxycytidine deaminase | Deoxycytidine + H2O + H+ → Deoxyuridine + Ammonium | cytosol | 3.5.4.5 | ZS_bin_21_GM000667 | -
NTD4: 5'-nucleotidase (CMP) | CMP + H2O → Cytidine + Phosphate | cytosol | 3.1.3.5, 3.1.3.91 | ZS_bin_21_GM000023 or ZS_bin_21_GM000336 | -
CYTD: Cytidine deaminase | Cytidine + H2O + H+ → Ammonium + Uridine | cytosol | 3.5.4.5 | ZS_bin_21_GM000667 | -
CYTDK2: Cytidine kinase (GTP) | Cytidine + GTP → CMP + GDP + H+ | cytosol | 2.7.1.213, 2.7.1.48 | ZS_bin_21_GM000497 | -
NTD5: 5'-nucleotidase (dTMP) | DTMP + H2O → Phosphate + Thymidine | cytosol | 3.1.3.35, 3.1.3.5, 3.1.3.89 | ZS_bin_21_GM000330 or ZS_bin_21_GM000336 or ZS_bin_21_GM000797 | -
NTD6: 5'-nucleotidase (dAMP) | DAMP + H2O → Deoxyadenosine + Phosphate | cytosol | 3.1.3.5, 3.1.3.89 | ZS_bin_21_GM000330 or ZS_bin_21_GM000336 | -
NTD7: 5'-nucleotidase (AMP) | AMP + H2O → Adenosine + Phosphate | cytosol | 3.1.3.5 | ZS_bin_21_GM000023 or ZS_bin_21_GM000336 | -
ADA: Adenosine deaminase | Adenosine + H2O + H+ → Inosine + Ammonium | cytosol | 3.5.4.4 | ZS_bin_21_GM001003 | -
INSH: Inosine hydrolase | H2O + Inosine → Hypoxanthine + D-Ribose | cytosol | 3.2.2.1, 3.2.2.2, 3.2.2.8 | ZS_bin_21_GM000371 | -
ADNK1: Adenosine kinase | Adenosine + ATP → ADP + AMP + H+ | cytosol | 2.7.1.20, 2.7.1.74 | ZS_bin_21_GM000761 | -
NTD8: 5'-nucleotidase (dGMP) | DGMP + H2O → Deoxyguanosine + Phosphate | cytosol | 3.1.3.5, 3.1.3.89 | ZS_bin_21_GM000330 or ZS_bin_21_GM000336 | -
NTP3: Nucleoside-triphosphatase (GTP) | GTP + H2O → GDP + H+ + Phosphate | cytosol | 3.6.1.15, 3.6.1.5, 3.6.5.1, 3.6.5.2, 3.6.5.3, 3.6.5.4, 3.6.5.5, 3.6.5.6 | ZS_bin_21_GM001073 or (ZS_bin_21_GM001039 and ZS_bin_21_GM001073) | -
NTP5: Nucleoside-triphosphatase (CTP) | CTP + H2O → CDP + H+ + Phosphate | cytosol | 3.6.1.15, 3.6.1.5 | ZS_bin_21_GM000570 | -
RNTR2: Ribonucleoside triphosphate reductase  GTP | GTP + Reduced thioredoxin → DGTP + H2O + Oxidized thioredoxin | cytosol | 1.17.4.2 | - | -
NTPTP1: Nucleoside triphosphate tripolyhydrolase | DGTP + H2O → Deoxyguanosine + Inorganic triphosphate | cytosol | 3.1.5.1 | ZS_bin_21_GM000329 | -
URIDK2r: Uridylate kinase (dUMP) | ATP + DUMP ⇌ ADP + DUDP | cytosol | 2.7.4.13, 2.7.4.4, 2.7.4.9 | ZS_bin_21_GM000883 | -
PYK2: Pyruvate kinase(2) | H+ + Phosphoenolpyruvate + UDP → Pyruvate + UTP | cytosol | 2.7.1.40 | - | -
RNDR4: Ribonucleoside-diphosphate reductase (UDP) | Reduced thioredoxin + UDP → DUDP + H2O + Oxidized thioredoxin | cytosol | 1.17.4.1 | - | -